Vitamin B2 metabolism in Staphylococcus aureus M1463
Subsystem of AGORA2 Staphylococcus aureus M1463, a genome-scale metabolic model of Staphylococcus aureus M1463, version 2.01. It holds 14 reactions and 13 genes.

1. 3,4-Dihydroxy-2-butanone-4-phosphate synthase (DB4PS), EC 4.1.99.12
   D-ribulose 5-phosphate(2-) → 3,4-dihydroxy-2-butanone 4-phosphate + Formate + H+  (cytosol)
   Genes: 1158496.3.1461_6.peg
   MetaNetX MNXR26412

2. riboflavin synthase (RBFSa), EC 2.5.1.9
   4-(1-D-Ribitylamino)-5-aminouracil + 3,4-dihydroxy-2-butanone 4-phosphate → 6,7-Dimethyl-8-(1-D-ribityl)lumazine + 2 H2O + phosphate  (cytosol)
   Genes: 1158496.3.1460_8.peg
   MetaNetX MNXR82301

3. riboflavin synthase (RBFSb), EC 2.5.1.9
   2 6,7-Dimethyl-8-(1-D-ribityl)lumazine → 4-(1-D-Ribitylamino)-5-aminouracil + Riboflavin  (cytosol)
   Genes: 1158496.3.1462_10.peg
   MetaNetX MNXR84099

4. Riboflavin Kinase (RBFK), EC 2.7.1.26
   ATP + Riboflavin → ADP + FMN + H+  (cytosol)
   Genes: 1158496.3.965_17_19.peg
   KEGG R00549; MetaNetX MNXR103429

5. FMN Adenylyltransferase (FMNAT), EC 2.7.7.2
   ATP + FMN + H+ → FAD + Diphosphate  (cytosol)
   Genes: 1158496.3.965_17_19.peg
   Rhea 17240; KEGG R00161; MetaNetX MNXR95501

6. FMN reductase (FMNRx), EC 1.5.1.29
   FMN + H+ + NADH → Reduced FMN + NAD+  (cytosol)
   Genes: U9A_RS04635
   MetaNetX MNXR69003

7. diaminohydroxyphosphoribosylaminopryrimidine deaminase (25drapp) (DHPPDA2), EC 3.5.4.26
   2,5-Diamino-6-(ribosylamino)-4-(3H)-pyrimidinone 5-phosphate + H2O + H+ → 5-Amino-6-(5-phosphoribosylamino)uracil + Ammonium  (cytosol)
   Genes: 1158496.3.1463_2_5.peg

8. 5-amino-6-(5-phosphoribosylamino)uracil reductase (APRAUR), EC 1.1.1.193
   5-Amino-6-(5-phosphoribosylamino)uracil + H+ + NADPH → 5-Amino-6-(5-phosphoribitylamino)uracil + NADP+  (cytosol)
   Genes: 1158496.3.1463_2_5.peg
   MetaNetX MNXR745

9. pyrimidine phosphatase (PMDPHT), EC 3.1.3.-
   5-Amino-6-(5-phosphoribitylamino)uracil + H2O → 4-(1-D-Ribitylamino)-5-aminouracil + phosphate  (cytosol)
   Genes: 1158496.3.663.peg
   MetaNetX MNXR4352

10. Ferroxidase (FERO), EC 1.16.3.1
   4 Fe2+ + 4 H+ + O2 → 4 Fe3+ + 2 H2O  (cytosol)
   Genes: U9A_RS13725
   MetaNetX MNXR2250

11. GTP cyclohydrolase II (GTPCII), EC 3.5.4.25
   GTP + 3 H2O → 2,5-Diamino-6-hydroxy-4-(5-phosphoribosylamino)-pyrimidine + Formate + 2 H+ + Diphosphate  (cytosol)
   Genes: 1158496.3.1461_6.peg
   MetaNetX MNXR2835

12. diaminohydroxyphosphoribosylaminopyrimidine deaminase (DHPPDA), EC 3.5.4.26
   2,5-Diamino-6-hydroxy-4-(5-phosphoribosylamino)-pyrimidine + H2O + H+ → 5-Amino-6-(5-phosphoribosylamino)uracil + Ammonium  (cytosol)
   Genes: U9A_RS11510 and U9A_RS11510
   MetaNetX MNXR82287

13. GTP diphosphokinase (GTPDPK), EC 2.7.6.5
   ATP + GTP → AMP + Guanosine 3-diphosphate 5-triphosphate + H+  (cytosol)
   Genes: U9A_RS10870 or (U9A_RS15510 or U9A_RS07775)
   MetaNetX MNXR69192

14. 5-Nucleotidase (dTMP) (NTD5_a), EC 3.1.3.35, 3.1.3.5, 3.1.3.89
   H2O + NMN → phosphate + N-Ribosylnicotinamide  (cytosol)
   Genes: U9A_RS16645
   MetaNetX MNXR15016

Genes: 1158496.3.1463_2_5.peg, 1158496.3.1461_6.peg, U9A_RS11510, U9A_RS13725, 1158496.3.965_17_19.peg, U9A_RS04635, U9A_RS10870, U9A_RS15510, U9A_RS07775, U9A_RS16645, 1158496.3.663.peg, 1158496.3.1460_8.peg, 1158496.3.1462_10.peg